One subsystem of 1033740.3 (emmamglass/ProbioticsAndWomensHealth), a genome-scale metabolic model of Kurthia senegalensis: 15 reactions and 15 genes.
The model file names no subsystems; reactions are grouped by the subsystem or pathway that their identifiers have in BiGG, VMH, KEGG or MetaCyc, so a group may be only a fragment of its pathway.
The model names genes by KEGG entries, such as lcn:C270_04450. These are probably homologs, not this organism's own genes.

1. 5-Formyltetrahydrofolate Cyclo-Ligase, EC 6.3.3.2
   5-Formyltetrahydrofolate + ATP -> 5-10-Methenyltetrahydrofolate + ADP + Phosphate  (cytosol)
   Genes: lcn:C270_04450 or psyo:PB01_11705 or rum:CK1_06990

2. Methenyltetrahydrofolate Cyclohydrolase, EC 3.5.4.9
   10-Formyltetrahydrofolate + H+ <-> H2O + 5-10-Methenyltetrahydrofolate  (cytosol)
   Genes: kzo:NCTC404_02409

3. Methylenetetrahydrofolate Dehydrogenase (Nadp+), EC 1.5.1.5
   NADPH + 5-10-Methenyltetrahydrofolate <-> NADP + 5-10-Methylenetetrahydrofolate  (cytosol)
   Genes: kzo:NCTC404_02409

4. 5-Methyltetrahydrofolate:Nad+ Oxidoreductase, EC 1.5.1.20
   NADH + H+ + 5-10-Methylenetetrahydrofolate <-> NAD + 5-Methyltetrahydrofolate  (cytosol)
   Genes: bbar:RHAL1_02630 or sags:SaSA20_1663

5. 5,10-methylenetetrahydrofolate reductase (FADH)-(NADP), EC 1.5.1.20
   NADPH + H+ + 5-10-Methylenetetrahydrofolate <-> NADP + 5-Methyltetrahydrofolate  (cytosol)
   Genes: bbar:RHAL1_02630 or sags:SaSA20_1663

6. N2-Formyl-N1-(5-phospho-D-ribosyl)glycinamide formyltransferase, EC 2.1.2.2
   2 H+ + Tetrahydrofolate + N-Formyl-GAR <-> H2O + 5-10-Methenyltetrahydrofolate + GAR  (cytosol)
   Genes: kur:ASO14_398

7. RXN-6321, EC 2.1.2.10
   H+ + 5-Formyltetrahydrofolate -> H2O + 5-10-Methenyltetrahydrofolate  (cytosol)
   Genes: rst:ATY39_04820

8. 5,6,7,8-Tetrahydrofolate:Nadp+ Oxidoreductase, EC 1.5.1.3
   Folate + 2 NADPH + 2 H+ <-> Tetrahydrofolate + 2 NADP  (cytosol)
   Genes: kzo:NCTC404_01870 or mpg:Theba_0026

9. 5,6,7,8-tetrahydrofolate:NADP+ oxidoreductase, EC 1.5.1.3
   NADP + Tetrahydrofolate <-> NADPH + H+ + Dihydrofolate  (cytosol)
   Genes: kzo:NCTC404_01870 or mpg:Theba_0026

10. Dihydrofolate:NAD+ oxidoreductase, EC 1.5.1.3
   NAD + Dihydrofolate <-> NADH + H+ + Folate  (cytosol)
   Genes: kzo:NCTC404_01870 or mpg:Theba_0026

11. 5,6,7,8-Tetrahydrofolate:NAD+ oxidoreductase, EC 1.5.1.3
   2 NAD + Tetrahydrofolate <-> 2 NADH + 2 H+ + Folate  (cytosol)
   Genes: kzo:NCTC404_01870 or mpg:Theba_0026

12. Dihydrofolate:NADP+ oxidoreductase, EC 1.5.1.3
   NADP + Dihydrofolate <-> NADPH + H+ + Folate  (cytosol)
   Genes: kzo:NCTC404_01870 or mpg:Theba_0026

13. 5,6,7,8-Tetrahydrofolate:NAD+ oxidoreductase, EC 1.5.1.3
   NADH + H+ + Dihydrofolate <-> NAD + Tetrahydrofolate  (cytosol)
   Genes: kzo:NCTC404_01870 or mpg:Theba_0026

14. 10-Formyltetrahydrofolate:L-methionyl-tRNA N-formyltransferase, EC 2.1.2.9
   L-Methionyl-tRNA + 10-Formyltetrahydrofolate <-> N-Formylmethionyl-tRNA + H+ + Tetrahydrofolate  (cytosol)
   Genes: srg:XF24_00311 or eat:EAT1b_2867 or exm:U719_10860 or kzo:NCTC404_00108

15. Formate--Tetrahydrofolate Ligase, EC 6.3.4.3
   ATP + Formate + Tetrahydrofolate <-> ADP + Phosphate + 10-Formyltetrahydrofolate  (cytosol)
   Genes: kzo:NCTC404_01817

Subsystem: One carbon pool by folate